SRR9205796.asm1 (Gibbons-Lab/2021_microbiome_course_data): Inositol phosphate metabolism
Organism: an organism or community that the file does not name
3 reactions and 3 genes.
The model file names no subsystems; reactions are grouped by the subsystem or pathway that their identifiers have in BiGG, VMH, KEGG or MetaCyc, so a group may be only a fragment of its pathway.

1. Myo Inositol 1 phosphate synthase (MI1PS), EC 5.5.1.4
   D-Glucose 6-phosphate → 1D-myo-Inositol 1-phosphate  (cytosol)
   Genes: k141_126_15 or k141_89_42

2. 1D-myo-inositol-3-phosphate lyase (isomerizing) (MI3PS), EC 5.5.1.4
   D-Glucose 6-phosphate ⇌ 1D-myo-Inositol 3-phosphate  (cytosol)
   Genes: k141_126_15

3. 1D-myo-Inositol 3-phosphate phosphohydrolase (MI3PP), EC 3.1.3.25
   H2O + 1D-myo-Inositol 3-phosphate → Myo-Inositol + Phosphate  (cytosol)
   Genes: k141_122_42